Glutamate metabolism in an organism or community that the file does not name
Subsystem of Leaf427 (apachecolab/GEM-Generation-Pipeline), a genome-scale metabolic model of an organism or community that the file does not name. It holds 11 reactions and 20 genes.

1. Glutathione oxidoreductase (GTHOr), EC 1.8.1.7
   Oxidized glutathione + H+ + NADPH <-> 2 Reduced glutathione + NADP+  (cytosol)
   Genes: WP_056694005.1
   Rhea 11740, 11741; KEGG R00115; MetaNetX MNXR100098

2. 1-pyrroline-5-carboxylate dehydrogenase (P5CD), EC 1.2.1.88, 1.5.1.12
   1-Pyrroline-5-carboxylate + 2 H_2O + NAD+ -> L-Glutamate + H+ + NADH  (cytosol)
   Genes: WP_056688366.1
   Rhea 16417, 16418; KEGG R00707; MetaNetX MNXR102301

3. L-alanine transaminase (ALATA_L), EC 2.6.1.2
   2-Oxoglutarate + L-Alanine <-> L-Glutamate + Pyruvate  (cytosol)
   Genes: WP_056693656.1 or WP_056699912.1
   Rhea 19453, 19454; KEGG R00258; MetaNetX MNXR95698

4. Glutamine synthetase (GLNS), EC 6.3.1.2
   ATP + L-Glutamate + Ammonium -> ADP + L-Glutamine + H+ + Phosphate  (cytosol)
   Genes: WP_056687796.1 or WP_056691537.1 or WP_056694753.1
   Rhea 16169, 16170; KEGG R00253; MetaNetX MNXR100024

5. Glutaminase (GLUN), EC 1.4.1.13, 1.4.7.1, 3.5.1.2, 3.5.1.38, 4.3.3.6, 6.3.4.2, 6.3.5.2, 6.3.5.4, 6.3.5.5
   L-Glutamine + H_2O -> L-Glutamate + Ammonium  (cytosol)
   Genes: WP_056688097.1 or WP_056695019.1 or WP_056696738.1
   Rhea 15889, 15890; KEGG R00256; MetaNetX MNXR100030

6. Glutamate dehydrogenase  NAD (GLUDxi), EC 1.4.1.2, 1.4.1.3, 1.4.1.4
   L-Glutamate + H_2O + NAD+ <-> 2-Oxoglutarate + H+ + NADH + Ammonium  (cytosol)
   Genes: WP_056692530.1
   Rhea 15133, 15134; KEGG R00243; MetaNetX MNXR144972

7. D-alanine transaminase (ALATA_D), EC 2.6.1.21
   2-Oxoglutarate + D-Alanine <-> D-Glutamate + Pyruvate  (cytosol)
   Genes: WP_056689006.1 or WP_056696075.1
   Rhea 15869, 15870; KEGG R01148; MetaNetX MNXR95696

8. Glutamate racemase (GLUR), EC 5.1.1.3
   D-Glutamate <-> L-Glutamate  (cytosol)
   Genes: WP_056693556.1
   Rhea 12813, 12814; KEGG R00260; MetaNetX MNXR100288

9. Glutamate synthase  NADH2 (GLUSx), EC 1.4.1.14
   2-Oxoglutarate + L-Glutamine + H+ + NADH -> 2 L-Glutamate + NAD+  (cytosol)
   Genes: WP_056697759.1
   Rhea 13753, 13754; KEGG R00093; MetaNetX MNXR100289

10. Glutamate synthase (NADPH) (GLUSy), EC 1.4.1.13
   2-Oxoglutarate + L-Glutamine + H+ + NADPH -> 2 L-Glutamate + NADP+  (cytosol)
   Genes: WP_056687798.1 or WP_056697759.1 or (WP_056697752.1 and WP_056697759.1)
   Rhea 15501, 15502; KEGG R00114; MetaNetX MNXR100291

11. Succinate-semialdehyde dehydrogenase (NADP) (SSALy), EC 1.2.1.16, 1.2.1.79
   H_2O + NADP+ + Succinic semialdehyde -> 2 H+ + NADPH + Succinate  (cytosol)
   Genes: WP_056688087.1 or WP_056697935.1 or WP_056699432.1
   Rhea 13213, 13214; KEGG R00714; MetaNetX MNXR104541

Genes: WP_056689006.1, WP_056696075.1, WP_056693656.1, WP_056699912.1, WP_056687796.1, WP_056691537.1, WP_056694753.1, WP_056692530.1, WP_056688097.1, WP_056695019.1, WP_056696738.1, WP_056693556.1, WP_056697759.1, WP_056687798.1, WP_056697752.1, WP_056694005.1, WP_056688366.1, WP_056688087.1, WP_056697935.1, WP_056699432.1